Lipid Metabolism in an organism or community that the file does not name
Subsystem of SRR9220622.asm1 (Gibbons-Lab/2021_microbiome_course_data), a genome-scale metabolic model of an organism or community that the file does not name. It holds 8 reactions and 7 genes.
The model file names no subsystems; reactions are grouped by the subsystem or pathway that their identifiers have in BiGG, VMH, KEGG or MetaCyc, so a group may be only a fragment of its pathway.

1. Alkaline phosphatase
   Dihydroxyacetone phosphate + H2O -> Dihydroxyacetone + Phosphate  (cytosol)
   Genes: k141_380_17

2. Glycerate kinase
   ATP + (R)-Glycerate -> 3-Phospho-D-glycerate + ADP + H+  (cytosol)
   Genes: k141_166_24 or k141_321_54

3. Glycerophosphodiester phosphodiesterase (Glycerophosphocholine)
   Sn-Glycero-3-phosphocholine + H2O -> Choline + Glycerol 3-phosphate + H+  (extracellular space)
   Genes: k141_460_110 or k141_549_11

4. Glycerophosphodiester phosphodiesterase (Glycerophosphoethanolamine)
   Glycerophosphoglycerol + H2O -> Glycerol 3-phosphate + Glycerol + H+  (extracellular space)
   Genes: k141_460_110 or k141_549_11

5. Glycerophosphodiester phosphodiesterase (Glycerophosphoserine)
   Glycerophosphoserine + H2O -> Glycerol 3-phosphate + H+ + L-Serine  (extracellular space)
   Genes: k141_460_110 or k141_549_11

6. Glycerophosphodiester phosphodiesterase (Glycerophosphoglycerol)
   Glycerophosphoglycerol [extracellular space] + H2O [cytosol] -> Glycerol 3-phosphate [cytosol] + Glycerol [cytosol] + H+ [cytosol]
   Genes: k141_460_110 or k141_549_11

7. Glycerol kinase (reversible)
   ATP + Glycerol -> ADP + Glycerol 3-phosphate + H+  (cytosol)
   Genes: k141_343_58

8. NAD diphosphatase, peroxisomal
   H2O + Nicotinamide adenine dinucleotide <-> AMP + NMN + 2 H+  (cytosol)
   Genes: k141_137_93